One subsystem of AGORA2 Escherichia coli H252, a genome-scale metabolic model of Escherichia coli H252, version 2.01: 31 reactions and 46 genes.

- 5-Dehydro-D-gluconate + proton + Nicotinamide adenine dinucleotide phosphate - reduced <-> D-gluconate + Nicotinamide adenine dinucleotide phosphate in the cytosol. 5-dehydro-D-gluconate reductase (EC 1.1.1.69), encoded by ERKG_RS09760 or WP_000998695.1.
- D-gluconate -> 2-Dehydro-3-deoxy-D-gluconate + Water in the cytosol. Gluconate dehydratase (EC 4.2.1.39), encoded by WP_001273755.1.
- ATP + D-gluconate -> 6-Phospho-D-gluconate + ADP + proton in the cytosol. gluconokinase (EC 2.7.1.12), encoded by (ERKG_RS09770 or ERKG_RS07225 or WP_000108320.1) or (WP_000108320.1 or ERKG_RS07225 or ERKG_RS09770).
- 6-Phospho-D-gluconate -> 2-Dehydro-3-deoxy-D-gluconate 6-phosphate + Water in the cytosol. 6-phosphogluconate dehydratase (EC 4.2.1.12), encoded by 656388.3.1361_2.peg.
- 2-Dehydro-3-deoxy-D-gluconate 6-phosphate -> Glyceraldehyde 3-phosphate + Pyruvate in the cytosol. 2-dehydro-3-deoxy-phosphogluconate aldolase (EC 4.1.2.14), no gene assigned.
- 2-deoxy-D-ribose 5-phosphate(2-) <-> Acetaldehyde + Glyceraldehyde 3-phosphate in the cytosol. 2-Deoxy-D-ribose-5-phosphate acetaldehyde-lyase (EC 4.1.2.4), encoded by ERKG_RS10425.
- Glyceraldehyde 3-phosphate + Sedoheptulose 7-phosphate <-> D-Erythrose 4-phosphate + D-Fructose 6-phosphate in the cytosol. Transaldolase (EC 2.2.1.2), encoded by 656388.3.2972_41.peg or 656388.3.4253_41.peg.
- Sedoheptulose 1,7-bisphosphate <-> Dihydroxyacetone phosphate + D-Erythrose 4-phosphate in the cytosol. Sedoheptulose 1,7-bisphosphate D-glyceraldehyde-3-phosphate-lyase (EC 4.1.2.13), encoded by ERKG_RS13265 or ERKG_RS16570 or WP_000440772.1.
- D-Erythrose 4-phosphate + D-xylulose 5-phosphate(2-) <-> D-Fructose 6-phosphate + Glyceraldehyde 3-phosphate in the cytosol. Transketolase (EC 2.2.1.1), encoded by 656388.3.2381_42.peg or 656388.3.4252_42.peg or 656388.3.4500_42.peg.
- proton + Thiamine diphosphate + D-xylulose 5-phosphate(2-) <-> alpha,beta-Dihydroxyethyl-ThDP + Glyceraldehyde 3-phosphate in the cytosol. D-xylulose-5-phosphate:thiamin diphosphate glycolaldehydetransferase, encoded by WP_000006815.1.
- alpha-D-Ribose 5-phosphate + D-xylulose 5-phosphate(2-) <-> Glyceraldehyde 3-phosphate + Sedoheptulose 7-phosphate in the cytosol. Transketolase (EC 2.2.1.1), encoded by 656388.3.2381_42.peg or 656388.3.4252_42.peg or 656388.3.4500_42.peg.
- ATP + Sedoheptulose 7-phosphate -> ADP + proton + Sedoheptulose 1,7-bisphosphate in the cytosol. ATPSedoheptulose 7-phosphate 1-phosphotransferase (EC 2.7.1.11), encoded by ERKG_RS03940.
- 6-Phospho-D-gluconate + Nicotinamide adenine dinucleotide phosphate -> Carbon dioxide + Nicotinamide adenine dinucleotide phosphate - reduced + D-ribulose 5-phosphate(2-) in the cytosol. Phosphogluconate Dehydrogenase (EC 1.1.1.351, 1.1.1.44), encoded by 656388.3.1569_18.peg.
- D-ribulose 5-phosphate(2-) <-> D-xylulose 5-phosphate(2-) in the cytosol. Ribulose 5-Phosphate 3-Epimerase (EC 5.1.3.1), encoded by (WP_000816280.1 or ERKG_RS07510) or (WP_001100791.1 or ERKG_RS17055).
- alpha-D-Ribose 5-phosphate <-> D-ribulose 5-phosphate(2-) in the cytosol. Ribose-5-Phosphate Isomerase (EC 5.3.1.6), no gene assigned.
- ATP + 2-deoxy-D-ribose -> 2-deoxy-D-ribose 5-phosphate(2-) + ADP + proton in the cytosol. Deoxyribokinase (EC 2.7.1.15), encoded by ERKG_RS05635 or WP_001361088.1 or WP_001363089.1.
- 2-Deoxy-D-ribose 1-phosphate <-> 2-deoxy-D-ribose 5-phosphate(2-) in the cytosol. 2-Deoxy-D-Ribose 1-Phosphate 1, 5-Phosphomutase Ec:5.4.2.7, encoded by (WP_000816460.1 or WP_000090651.1 or ERKG_RS10435) or ERKG_RS09155.
- D-Glucose 6-phosphate + Nicotinamide adenine dinucleotide phosphate -> 6-phospho-D-glucono-1,5-lactone + proton + Nicotinamide adenine dinucleotide phosphate - reduced in the cytosol. glucose 6-phosphate dehydrogenase, encoded by WP_000301724.1 or ERKG_RS18045.
- 6-phospho-D-glucono-1,5-lactone + Water -> 6-Phospho-D-gluconate + proton in the cytosol. 6-Phosphogluconolactonase (EC 3.1.1.31), encoded by 656388.3.471_32.peg.
- D-glucose [periplasm] + Water [periplasm] + Ubiquinone-8 [cytosol] -> D-gluconate [periplasm] + proton [periplasm] + Ubiquinol-8 [cytosol]. Glucose dehydrogenase (ubiquinone-8 as acceptor), periplasmatic, no gene assigned.
- beta D-glucose + Menaquinone 8 <-> Gluconolactone + Menaquinol 8 in the cytosol. beta-D-Glucose:quinone 1-oxoreductase (menaquinone), encoded by 656388.3.2849_17.peg.
- beta D-glucose + Ubiquinone-8 -> Gluconolactone + Ubiquinol-8 in the cytosol. beta-D-Glucose:quinone 1-oxoreductase (ubiquinone), irreversible, encoded by 656388.3.2849_17.peg.
- Sedoheptulose + ATP <-> Sedoheptulose 1-phosphate + ADP + proton in the cytosol. ATP:Sedoheptulose 1-Phosphotransferase (EC 2.7.1.3), encoded by ERKG_RS01145.
- 5-Dehydro-D-gluconate + proton + Nicotinamide adenine dinucleotide - reduced <-> L-Idonate + Nicotinamide adenine dinucleotide in the cytosol. L-idonate 5-dehydrogenase (EC 1.1.1.264), encoded by (WP_001197423.1 or ERKG_RS09765) or (ERKG_RS09765 or WP_001197423.1).
- 5-Dehydro-D-gluconate + proton + Nicotinamide adenine dinucleotide phosphate - reduced -> L-Idonate + Nicotinamide adenine dinucleotide phosphate in the cytosol. L-indonate 5-dehydrogenase (NADP) (EC 1.1.1.264), encoded by (ERKG_RS09765 or WP_001197423.1) or (WP_001197423.1 or ERKG_RS09765).
- alpha-D-Ribose 1-phosphate <-> alpha-D-Ribose 5-phosphate in the cytosol. Phosphopentomutase (EC 5.4.2.-, 5.4.2.2, 5.4.2.7), encoded by (WP_000816460.1 or WP_000090651.1 or ERKG_RS10435) or (WP_000775761.1 or ERKG_RS02430) or ERKG_RS09155.
- ATP + alpha-D-Ribose 5-phosphate <-> AMP + proton + 5-Phospho-alpha-D-ribose 1-diphosphate in the cytosol. Phosphoribosylpyrophosphate Synthetase (EC 2.7.6.1), encoded by WP_001298109.1 or ERKG_RS05145.
- ATP + D-ribose -> ADP + proton + alpha-D-Ribose 5-phosphate in the cytosol. Ribokinase (EC 2.7.1.15), encoded by WP_001361088.1 or ERKG_RS05635 or WP_001363089.1.
- ATP + D-ribulose -> ADP + proton + D-ribulose 5-phosphate(2-) in the cytosol. D-Ribulokinase (EC 2.7.1.47), encoded by (ERKG_RS10830 or WP_000951841.1) or (WP_001195614.1 or ERKG_RS16535).
- ATP + L-Ribulose -> ADP + proton + L-Ribulose 5-phosphate in the cytosol. L-ribulokinase (L-ribulose) (EC 2.7.1.16), encoded by ERKG_RS10830 or WP_000951841.1.
- ATP + D-xylulose -> ADP + proton + D-xylulose 5-phosphate(2-) in the cytosol. Xylulokinase (EC 2.7.1.17), encoded by ERKG_RS06545.

Genes: ERKG_RS09760, WP_000998695.1, ERKG_RS05635, WP_001361088.1, WP_001363089.1, ERKG_RS10425, 656388.3.1361_2.peg, ERKG_RS13265, ERKG_RS16570, WP_000440772.1, WP_000301724.1, ERKG_RS18045, WP_001273755.1, 656388.3.1569_18.peg, ERKG_RS09770, ERKG_RS07225, WP_000108320.1, 656388.3.2849_17.peg, ERKG_RS01145, WP_001197423.1, ERKG_RS09765, ERKG_RS03940, 656388.3.471_32.peg, WP_000816460.1, WP_000090651.1, ERKG_RS10435, WP_000775761.1, ERKG_RS02430, ERKG_RS09155, WP_001298109.1, ERKG_RS05145, ERKG_RS10830, WP_000951841.1, WP_001195614.1, ERKG_RS16535, WP_000816280.1, ERKG_RS07510, WP_001100791.1, ERKG_RS17055, 656388.3.2972_41.peg, 656388.3.4253_41.peg, WP_000006815.1, 656388.3.2381_42.peg, 656388.3.4252_42.peg, 656388.3.4500_42.peg, ERKG_RS06545

Subsystem: Pentose phosphate pathway